AGORA2 Corynebacterium casei UCMA 3821: Arginine and proline metabolism
Organism: Corynebacterium casei UCMA 3821
18 reactions and 14 genes.

reaction | equation | compartment | EC | gene rule | PMID
5-deoxyadenosine nuclosidase | 5-Deoxyadenosine + Water -> 5-deoxyribose + Adenine | cytosol | - | - | -
acetylornithine transaminase | N(2)-acetyl-L-ornithine + 2-Oxoglutarate <-> 2-acetamido-5-oxopentanoate + L-glutamate | cytosol | 2.6.1.11 | CCAS_RS09795 | -
glutamate 5-kinase | ATP + L-glutamate -> ADP + L-Glutamate 5-phosphate | cytosol | 2.7.2.11 | CCAS_RS03915 | -
Glutamate-5-semialdehyde dehydrogenase, reversible | L-Glutamate 5-phosphate + proton + Nicotinamide adenine dinucleotide phosphate - reduced <-> L-Glutamate 5-semialdehyde + Nicotinamide adenine dinucleotide phosphate + hydrogenphosphate | cytosol | 1.2.1.41 | CCAS_RS03950 | -
ornithine transacetylase | N(2)-acetyl-L-ornithine + L-glutamate <-> N-acetyl-L-glutamate(2-) + Ornithine | cytosol | 2.3.1.35 | CCAS_RS09805 | -
acetylglutamate kinase | N-acetyl-L-glutamate(2-) + ATP -> N-acetyl-L-gamma-glutamyl phosphate(3-) + ADP | cytosol | 2.7.2.8 | CCAS_RS09800 | -
ornithine cyclodeaminase | Ornithine -> Ammonium + L-proline | cytosol | 4.3.1.12 | CCAS_RS01535 or CCAS_RS14075 or CCAS_RS03480 | -
L-ProlineNADP+ 5-oxidoreductase | Nicotinamide adenine dinucleotide phosphate + L-proline <-> 1-Pyrroline-5-carboxylate + 2 proton + Nicotinamide adenine dinucleotide phosphate - reduced | cytosol | 1.5.1.2 | CCAS_RS12590 | -
L-ProlineNAD+ 5-Oxidoreductase | Nicotinamide adenine dinucleotide + L-proline -> 1-Pyrroline-5-carboxylate + 2 proton + Nicotinamide adenine dinucleotide - reduced | cytosol | 1.5.1.2, 1.5.99.8 | CCAS_RS12590 | -
Proline Dehydrogenase | Flavin adenine dinucleotide oxidized + L-proline -> 1-Pyrroline-5-carboxylate + Flavin adenine dinucleotide reduced + proton | cytosol | 1.5.-.-, 1.5.99.8 | CCAS_RS07445 | -
allophanate hydrolase | Allophanate + Water + 3 proton -> 2 Carbon dioxide + 2 Ammonium | cytosol | 3.5.1.54 | unknown gene and CCAS_RS07165 | -
amidase | 4-Guanidinobutanamide + Water -> 4-Guanidinobutanoate + Ammonium | cytosol | 3.5.1.4 | CCAS_RS07525 | -
amidase | Water + 2-Phenylacetamide -> Ammonium + phenylacetate | cytosol | 3.5.1.4 | CCAS_RS07525 | -
amidase | Acetamide + Water -> Acetate + Ammonium | cytosol | 3.5.1.4 | CCAS_RS07525 | -
amidase | Acrylamide + Water -> acrylate + Ammonium | cytosol | 3.5.1.4 | CCAS_RS07525 | -
L-Erythro-4-Hydroxyglutamate:2-Oxoglutarate Aminotransferase | 2-Oxoglutarate + erythro-4-hydroxy-L-glutamate(1-) -> 4-hydroxy-2-oxoglutarate(2-) + L-glutamate | cytosol | 2.6.1.1 | CCAS_RS00480 | -
methylthioadenosine nucleosidase | 5-Methylthioadenosine + Water -> 5-Methylthio-D-ribose + Adenine | cytosol | 3.2.2.16 | CCAS_RS07435 and CCAS_RS07435 | -
Proline dehydrogenase (trans-4-Hydroxy-L-proline) | trans-4-hydroxy-L-proline + Flavin adenine dinucleotide oxidized <-> L-1-Pyrroline-3-hydroxy-5-carboxylate + Flavin adenine dinucleotide reduced + proton | cytosol | 1.5.99.8 | CCAS_RS07445 | -

Genes: CCAS_RS09800, CCAS_RS09795, CCAS_RS07165, CCAS_RS07525, CCAS_RS00480, CCAS_RS03950, CCAS_RS03915, CCAS_RS07435, CCAS_RS01535, CCAS_RS14075, CCAS_RS03480, CCAS_RS09805, CCAS_RS12590, CCAS_RS07445